Imatm1 (ssbio/Alveolar-Macrophage): Fatty acid activation (cytosolic)
Organism: Homo sapiens
63 reactions and 16 genes.

1. MAR00165, EC 6.2.1.2
   ATP + CoA + valeric acid => AMP + pentanoyl-CoA + PPi  (cytosol)
   Genes: ACSM3 or ACSM2B or ACSM1 or ACSM5 or ACSM2A or ACSM4

2. MAR00171, EC 6.2.1.2
   ATP + CoA + heptylic acid => AMP + heptanoyl-CoA + PPi  (cytosol)
   Genes: ACSM3 or ACSM2B or ACSM1 or ACSM5 or ACSM2A or ACSM4

3. MAR00180, EC 6.2.1.2
   ATP + CoA + decanoic acid => AMP + decanoyl-CoA + PPi  (cytosol)
   Genes: ACSM3 or ACSM2B or ACSM1 or ACSM5 or ACSM2A or ACSM4

4. MAR00184, EC 6.2.1.2
   ATP + CoA + undecylic acid => AMP + PPi + undecanoyl-CoA  (cytosol)
   Genes: ACSM3 or ACSM2B or ACSM1 or ACSM5 or ACSM2A or ACSM4

5. MAR00188, EC 6.2.1.3
   ATP + CoA + lauric acid => AMP + lauroyl-CoA + PPi  (cytosol)
   Genes: ACSL4 or ACSBG1 or ACSL3 or ACSBG2 or SLC27A2 or ACSL1 or ACSL6 or ACSL5

6. MAR00192, EC 6.2.1.3
   ATP + CoA + tridecylic acid => AMP + PPi + tridecanoyl-CoA  (cytosol)
   Genes: ACSL4 or ACSBG1 or ACSL3 or ACSBG2 or SLC27A2 or ACSL1 or ACSL6 or ACSL5

7. MAR00196, EC 6.2.1.3
   ATP + CoA + myristic acid => AMP + myristoyl-CoA + PPi  (cytosol)
   Genes: ACSL4 or ACSBG1 or ACSL3 or ACSBG2 or SLC27A2 or ACSL1 or ACSL6 or ACSL5

8. MAR00200, EC 6.2.1.3
   (9E)-tetradecenoic acid + ATP + CoA => (9E)-tetradecenoyl-CoA + AMP + PPi  (cytosol)
   Genes: ACSL4 or ACSBG1 or ACSL3 or ACSBG2 or SLC27A2 or ACSL1 or ACSL6 or ACSL5

9. MAR00204, EC 6.2.1.3
   (7Z)-tetradecenoic acid + ATP + CoA => (7Z)-tetradecenoyl-CoA + AMP + PPi  (cytosol)
   Genes: ACSL4 or ACSBG1 or ACSL3 or ACSBG2 or SLC27A2 or ACSL1 or ACSL6 or ACSL5

10. MAR00209, EC 6.2.1.3
   ATP + CoA + physeteric acid => 5-tetradecenoyl-CoA + AMP + PPi  (cytosol)
   Genes: ACSL4 or ACSBG1 or ACSL3 or ACSBG2 or SLC27A2 or ACSL1 or ACSL6 or ACSL5

11. MAR00213, EC 6.2.1.3
   ATP + CoA + pentadecylic acid => AMP + pentadecanoyl-CoA + PPi  (cytosol)
   Genes: ACSL4 or ACSBG1 or ACSL3 or ACSBG2 or SLC27A2 or ACSL1 or ACSL6 or ACSL5

12. Palmitate:CoA ligase (AMP-forming) (MAR00217), EC 6.2.1.3
   ATP + CoA + palmitate => AMP + palmitoyl-CoA + PPi  (cytosol)
   Genes: ACSL4 or ACSBG1 or ACSL3 or ACSBG2 or SLC27A2 or ACSL1 or ACSL6 or ACSL5
   Evidence: PMID 8584017, 10548543, 17379924, 17681178

13. MAR00226, EC 6.2.1.3
   ATP + CoA + palmitolate => AMP + palmitoleoyl-CoA + PPi  (cytosol)
   Genes: ACSL4 or ACSBG1 or ACSL3 or ACSBG2 or SLC27A2 or ACSL1 or ACSL6 or ACSL5
   Evidence: PMID 8584017, 9784915, 10479480

14. MAR00233, EC 6.2.1.3
   7-palmitoleic acid + ATP + CoA => 7-hexadecenoyl-CoA + AMP + PPi  (cytosol)
   Genes: ACSL4 or ACSBG1 or ACSL3 or ACSBG2 or SLC27A2 or ACSL1 or ACSL6 or ACSL5

15. MAR00237, EC 6.2.1.3
   ATP + CoA + margaric acid => AMP + heptadecanoyl-CoA + PPi  (cytosol)
   Genes: ACSL4 or ACSBG1 or ACSL3 or ACSBG2 or SLC27A2 or ACSL1 or ACSL6 or ACSL5

16. MAR00241, EC 6.2.1.3
   (10Z)-heptadecenoic acid + ATP + CoA => (10Z)-heptadecenoyl-CoA + AMP + PPi  (cytosol)
   Genes: ACSL4 or ACSBG1 or ACSL3 or ACSBG2 or SLC27A2 or ACSL1 or ACSL6 or ACSL5

17. MAR00245, EC 6.2.1.3
   9-heptadecylenic acid + ATP + CoA => 9-heptadecenoyl-CoA + AMP + PPi  (cytosol)
   Genes: ACSL4 or ACSBG1 or ACSL3 or ACSBG2 or SLC27A2 or ACSL1 or ACSL6 or ACSL5

18. MAR00249, EC 6.2.1.3
   ATP + CoA + stearate => AMP + PPi + stearoyl-CoA  (cytosol)
   Genes: ACSL4 or ACSBG1 or ACOT2 or ACSL3 or ACSBG2 or SLC27A2 or ACSL1 or ACSL6 or ACOT4 or ACSL5
   Evidence: PMID 8584017

19. MAR00255, EC 6.2.1.3
   (13Z)-octadecenoic acid + ATP + CoA => (13Z)-octadecenoyl-CoA + AMP + PPi  (cytosol)
   Genes: ACSL4 or ACSBG1 or ACSL3 or ACSBG2 or SLC27A2 or ACSL1 or ACSL6 or ACSL5

20. MAR00259, EC 6.2.1.3
   ATP + cis-vaccenic acid + CoA => AMP + cis-vaccenoyl-CoA + PPi  (cytosol)
   Genes: ACSL4 or ACSBG1 or ACSL3 or ACSBG2 or SLC27A2 or ACSL1 or ACSL6 or ACSL5

21. MAR00263, EC 6.2.1.3
   ATP + CoA + oleate => AMP + oleoyl-CoA + PPi  (cytosol)
   Genes: ACSL4 or ACSBG1 or ACSL3 or ACSBG2 or SLC27A2 or ACSL1 or ACSL6 or ACSL5
   Evidence: PMID 8584017

22. MAR00267, EC 6.2.1.3
   ATP + CoA + elaidate => (9E)-octadecenoyl-CoA + AMP + PPi  (cytosol)
   Genes: ACSL4 or ACSBG1 or ACSL3 or ACSBG2 or SLC27A2 or ACSL1 or ACSL6 or ACSL5

23. MAR00271, EC 6.2.1.3
   (7Z)-octadecenoic acid + ATP + CoA => (13Z)-octadecenoyl-CoA + AMP + PPi  (cytosol)
   Genes: ACSL4 or ACSBG1 or ACSL3 or ACSBG2 or SLC27A2 or ACSL1 or ACSL6 or ACSL5

24. MAR00275, EC 6.2.1.3
   (6Z,9Z)-octadecadienoic acid + ATP + CoA => (6Z,9Z)-octadecadienoyl-CoA + AMP + PPi  (cytosol)
   Genes: ACSL4 or ACSBG1 or ACSL3 or ACSBG2 or SLC27A2 or ACSL1 or ACSL6 or ACSL5

25. MAR00279, EC 6.2.1.3
   ATP + CoA + nonadecylic acid => AMP + nonadecanoyl-CoA + PPi  (cytosol)
   Genes: ACSL4 or ACSBG1 or ACSL3 or ACSBG2 or SLC27A2 or ACSL1 or ACSL6 or ACSL5

26. MAR00283, EC 6.2.1.3
   ATP + CoA + eicosanoate => AMP + eicosanoyl-CoA + PPi  (cytosol)
   Genes: ACSL4 or ACSBG1 or ACSL3 or ACSBG2 or SLC27A2 or ACSL1 or ACSL6 or ACSL5

27. MAR00289, EC 6.2.1.3
   (13Z)-eicosenoic acid + ATP + CoA => (13Z)-eicosenoyl-CoA + AMP + PPi  (cytosol)
   Genes: ACSL4 or ACSBG1 or ACSL3 or ACSBG2 or SLC27A2 or ACSL1 or ACSL6 or ACSL5

28. MAR00293, EC 6.2.1.3
   ATP + cis-gondoic acid + CoA => (11Z)-eicosenoyl-CoA + AMP + PPi  (cytosol)
   Genes: ACSL4 or ACSBG1 or ACSL3 or ACSBG2 or SLC27A2 or ACSL1 or ACSL6 or ACSL5

29. MAR00297, EC 6.2.1.3
   9-eicosenoic acid + ATP + CoA => 9-eicosenoyl-CoA + AMP + PPi  (cytosol)
   Genes: ACSL4 or ACSBG1 or ACSL3 or ACSBG2 or SLC27A2 or ACSL1 or ACSL6 or ACSL5

30. MAR00301, EC 6.2.1.3
   8,11-eicosadienoic acid + ATP + CoA => (8Z,11Z)-eicosadienoyl-CoA + AMP + PPi  (cytosol)
   Genes: ACSL4 or ACSBG1 or ACSL3 or ACSBG2 or SLC27A2 or ACSL1 or ACSL6 or ACSL5

31. MAR00305, EC 6.2.1.3
   ATP + CoA + mead acid => (5Z,8Z,11Z)-eicosatrienoyl-CoA + AMP + PPi  (cytosol)
   Genes: ACSL4 or ACSBG1 or ACSL3 or ACSBG2 or SLC27A2 or ACSL1 or ACSL6 or ACSL5

32. MAR00309, EC 6.2.1.3
   ATP + CoA + heneicosanoic acid => AMP + heneicosanoyl-CoA + PPi  (cytosol)
   Genes: ACSL4 or ACSBG1 or ACSL3 or ACSBG2 or SLC27A2 or ACSL1 or ACSL6 or ACSL5

33. MAR00313, EC 6.2.1.3
   ATP + behenic acid + CoA => AMP + docosanoyl-CoA + PPi  (cytosol)
   Genes: ACSL4 or ACSBG1 or ACSL3 or ACSBG2 or SLC27A2 or ACSL1 or ACSL6 or ACSL5

34. MAR00319, EC 6.2.1.3
   ATP + cis-erucic acid + CoA => (13Z)-docosenoyl-CoA + AMP + PPi  (cytosol)
   Genes: ACSL4 or ACSBG1 or ACSL3 or ACSBG2 or SLC27A2 or ACSL1 or ACSL6 or ACSL5

35. MAR00323, EC 6.2.1.3
   ATP + cis-cetoleic acid + CoA => (11Z)-docosenoyl-CoA + AMP + PPi  (cytosol)
   Genes: ACSL4 or ACSBG1 or ACSL3 or ACSBG2 or SLC27A2 or ACSL1 or ACSL6 or ACSL5

36. MAR00327, EC 6.2.1.3
   ATP + CoA + tricosanoic acid => AMP + PPi + tricosanoyl-CoA  (cytosol)
   Genes: ACSL4 or ACSBG1 or ACSL3 or ACSBG2 or SLC27A2 or ACSL1 or ACSL6 or ACSL5

37. MAR00331, EC 6.2.1.3
   ATP + CoA + lignocerate => AMP + PPi + tetracosanoyl-CoA  (cytosol)
   Genes: ACSL4 or ACSBG1 or ACSL3 or ACSBG2 or SLC27A2 or ACSL1 or ACSL6 or ACSL5

38. MAR00337, EC 6.2.1.3
   ATP + CoA + nervonic acid => (15Z)-tetracosenoyl-CoA + AMP + PPi  (cytosol)
   Genes: ACSL4 or ACSBG1 or ACSL3 or ACSBG2 or SLC27A2 or ACSL1 or ACSL6 or ACSL5

39. MAR00341, EC 6.2.1.3
   ATP + cerotic acid + CoA => AMP + hexacosanoyl-CoA + PPi  (cytosol)
   Genes: ACSL4 or ACSBG1 or ACSL3 or ACSBG2 or SLC27A2 or ACSL1 or ACSL6 or ACSL5

40. MAR00345, EC 6.2.1.3
   ATP + CoA + ximenic acid => AMP + hexacosenoyl-CoA + PPi  (cytosol)
   Genes: ACSL4 or ACSBG1 or ACSL3 or ACSBG2 or SLC27A2 or ACSL1 or ACSL6 or ACSL5

41. MAR00349, EC 6.2.1.3
   ATP + CoA + linolenate => AMP + linolenoyl-CoA + PPi  (cytosol)
   Genes: ACSL4 or ACSBG1 or ACSL3 or ACSBG2 or SLC27A2 or ACSL1 or ACSL6 or ACSL5

42. MAR00353, EC 6.2.1.3
   ATP + CoA + stearidonic acid => (6Z,9Z,12Z,15Z)-octadecatetraenoyl-CoA + AMP + PPi  (cytosol)
   Genes: ACSL4 or ACSBG1 or ACSL3 or ACSBG2 or SLC27A2 or ACSL1 or ACSL6 or ACSL5

43. MAR00357, EC 6.2.1.3
   ATP + CoA + omega-3-arachidonic acid => (8Z,11Z,14Z,17Z)-eicosatetraenoyl-CoA + AMP + PPi  (cytosol)
   Genes: ACSL4 or ACSBG1 or ACSL3 or ACSBG2 or SLC27A2 or ACSL1 or ACSL6 or ACSL5

44. MAR00361, EC 6.2.1.3
   ATP + CoA + EPA => (5Z,8Z,11Z,14Z,17Z)-eicosapentaenoyl-CoA + AMP + PPi  (cytosol)
   Genes: ACSL4 or ACSBG1 or ACSL3 or ACSBG2 or SLC27A2 or ACSL1 or ACSL6 or ACSL5
   Evidence: PMID 10479480, 9784915

45. MAR00365, EC 6.2.1.3
   ATP + CoA + DPA => (7Z,10Z,13Z,16Z,19Z)-docosapentaenoyl-CoA + AMP + PPi  (cytosol)
   Genes: ACSL4 or ACSBG1 or ACSL3 or ACSBG2 or SLC27A2 or ACSL1 or ACSL6 or ACSL5

46. MAR00369, EC 6.2.1.3
   (9Z,12Z,15Z,18Z,21Z)-TPA + ATP + CoA => (9Z,12Z,15Z,18Z,21Z)-tetracosapentaenoyl-CoA + AMP + PPi  (cytosol)
   Genes: ACSL4 or ACSBG1 or ACSL3 or ACSBG2 or SLC27A2 or ACSL1 or ACSL6 or ACSL5

47. MAR00373, EC 6.2.1.3
   (6Z,9Z,12Z,15Z,18Z,21Z)-THA + ATP + CoA => (6Z,9Z,12Z,15Z,18Z,21Z)-tetracosahexaenoyl-CoA + AMP + PPi  (cytosol)
   Genes: ACSL4 or ACSBG1 or ACSL3 or ACSBG2 or SLC27A2 or ACSL1 or ACSL6 or ACSL5
   Evidence: PMID 9784915

48. MAR00377, EC 6.2.1.3
   ATP + CoA + DHA => (4Z,7Z,10Z,13Z,16Z,19Z)-docosahexaenoyl-CoA + AMP + PPi  (cytosol)
   Genes: ACSL4 or ACSBG1 or ACSL3 or ACSBG2 or SLC27A2 or ACSL1 or ACSL6 or ACSL5

49. MAR00381, EC 6.2.1.3
   (11Z,14Z,17Z)-eicosatrienoic acid + ATP + CoA => (11Z,14Z,17Z)-eicosatrienoyl-CoA + AMP + PPi  (cytosol)
   Genes: ACSL4 or ACSBG1 or ACSL3 or ACSBG2 or SLC27A2 or ACSL1 or ACSL6 or ACSL5

50. MAR00385, EC 6.2.1.3
   13,16,19-docosatrienoic acid + ATP + CoA => 13,16,19-docosatrienoyl-CoA + AMP + PPi  (cytosol)
   Genes: ACSL4 or ACSBG1 or ACSL3 or ACSBG2 or SLC27A2 or ACSL1 or ACSL6 or ACSL5

51. MAR00389, EC 6.2.1.3
   10,13,16,19-docosatetraenoic acid + ATP + CoA => 10,13,16,19-docosatetraenoyl-CoA + AMP + PPi  (cytosol)
   Genes: ACSL4 or ACSBG1 or ACSL3 or ACSBG2 or SLC27A2 or ACSL1 or ACSL6 or ACSL5

52. MAR00393, EC 6.2.1.3
   12,15,18,21-tetracosatetraenoic acid + ATP + CoA => 12,15,18,21-tetracosatetraenoyl-CoA + AMP + PPi  (cytosol)
   Genes: ACSL4 or ACSBG1 or ACSL3 or ACSBG2 or SLC27A2 or ACSL1 or ACSL6 or ACSL5

53. MAR00397, EC 6.2.1.3
   ATP + CoA + linoleate => AMP + linoleoyl-CoA + PPi  (cytosol)
   Genes: ACSL4 or ACSBG1 or ACSL3 or ACSBG2 or SLC27A2 or ACSL1 or ACSL6 or ACSL5
   Evidence: PMID 8584017

54. MAR00401, EC 6.2.1.3
   ATP + CoA + gamma-linolenate => AMP + gamma-linolenoyl-CoA + PPi  (cytosol)
   Genes: ACSL4 or ACSBG1 or ACSL3 or ACSBG2 or SLC27A2 or ACSL1 or ACSL6 or ACSL5
   Evidence: PMID 8584017

55. MAR00405, EC 6.2.1.3
   ATP + CoA + dihomo-gamma-linolenate => AMP + dihomo-gamma-linolenoyl-CoA + PPi  (cytosol)
   Genes: ACSL4 or ACSBG1 or ACSL3 or ACSBG2 or SLC27A2 or ACSL1 or ACSL6 or ACSL5

56. Arachidonate:CoA ligase (AMP-forming) (MAR00409), EC 6.2.1.3
   arachidonate + ATP + CoA => AMP + arachidonyl-CoA + PPi  (cytosol)
   Genes: ACSL4 or ACSBG1 or ACSL3 or ACSBG2 or SLC27A2 or ACSL1 or ACSL6 or ACSL5
   Evidence: PMID 8584017, 12525535, 11889465

57. MAR00413, EC 6.2.1.3
   adrenic acid + ATP + CoA => (7Z,10Z,13Z,16Z)-docosatetraenoyl-CoA + AMP + PPi  (cytosol)
   Genes: ACSL4 or ACSBG1 or ACSL3 or ACSBG2 or SLC27A2 or ACSL1 or ACSL6 or ACSL5

58. MAR00417, EC 6.2.1.3
   (9Z,12Z,15Z,18Z)-TTA + ATP + CoA => (9Z,12Z,15Z,18Z)-tetracosatetraenoyl-CoA + AMP + PPi  (cytosol)
   Genes: ACSL4 or ACSBG1 or ACSL3 or ACSBG2 or SLC27A2 or ACSL1 or ACSL6 or ACSL5

59. MAR00421, EC 6.2.1.3
   (6Z,9Z,12Z,15Z,18Z)-TPA + ATP + CoA => (6Z,9Z,12Z,15Z,18Z)-tetracosapentaenoyl-CoA + AMP + PPi  (cytosol)
   Genes: ACSL4 or ACSBG1 or ACSL3 or ACSBG2 or SLC27A2 or ACSL1 or ACSL6 or ACSL5
   Evidence: PMID 10479480, 9784915

60. MAR00425, EC 6.2.1.3
   (4Z,7Z,10Z,13Z,16Z)-DPA + ATP + CoA => (4Z,7Z,10Z,13Z,16Z)-docosapentaenoyl-CoA + AMP + PPi  (cytosol)
   Genes: ACSL4 or ACSBG1 or ACSL3 or ACSBG2 or SLC27A2 or ACSL1 or ACSL6 or ACSL5

61. MAR00429, EC 6.2.1.3
   (11Z,14Z)-eicosadienoic acid + ATP + CoA => (11Z,14Z)-eicosadienoyl-CoA + AMP + PPi  (cytosol)
   Genes: ACSL4 or ACSBG1 or ACSL3 or ACSBG2 or SLC27A2 or ACSL1 or ACSL6 or ACSL5

62. MAR00433, EC 6.2.1.3
   (13Z,16Z)-docosadienoic acid + ATP + CoA => (13Z,16Z)-docosadienoyl-CoA + AMP + PPi  (cytosol)
   Genes: ACSL4 or ACSBG1 or ACSL3 or ACSBG2 or SLC27A2 or ACSL1 or ACSL6 or ACSL5

63. MAR00437, EC 6.2.1.3
   10,13,16-docosatriynoic acid + ATP + CoA => 10,13,16-docosatrienoyl-CoA + AMP + PPi  (cytosol)
   Genes: ACSL4 or ACSBG1 or ACSL3 or ACSBG2 or SLC27A2 or ACSL1 or ACSL6 or ACSL5